One subsystem of EMBL GEMs Rhodopseudomonas palustris HaA2, a genome-scale metabolic model of Rhodopseudomonas palustris HaA2: 5 reactions and 2 genes.
The model file names no subsystems; reactions are grouped by the subsystem or pathway that their identifiers have in BiGG, VMH, KEGG or MetaCyc, so a group may be only a fragment of its pathway.

1. DCPDPS
   Farnesyl diphosphate + 7 Isopentenyl diphosphate → 7 Diphosphate + (E,E,E,E,E,E,E,Z,Z) Decaprenyl diphosphate  (cytosol)

2. UDPDPS2
   Isopentenyl diphosphate + (E,E,E,E,E,E,E,Z,Z) Decaprenyl diphosphate → Diphosphate + Undecaprenyl diphosphate  (cytosol)
   Genes: WP_011441711.1

3. Decaprenyl synthase, EC 2.5.1.91
   Farnesyl diphosphate + 7 Isopentenyl diphosphate → 7 Diphosphate + All trans Decaprenyl diphosphate  (cytosol)
   Genes: WP_011441711.1

4. Undecaprenyl-diphosphate synthase
   Isopentenyl diphosphate + All trans Decaprenyl diphosphate → Diphosphate + Undecaprenyl diphosphate  (cytosol)
   Genes: WP_011441711.1

5. 2C-methyl-D-erythritol 2,4 cyclodiphosphate dehydratase
   2-C-methyl-D-erythritol 2,4-cyclodiphosphate + H+ → 1-hydroxy-2-methyl-2-(E)-butenyl 4-diphosphate + H2O  (cytosol)
   Genes: WP_011439423.1

Genes: WP_011441711.1, WP_011439423.1

Subsystem: Polyprenyl Metabolism